Pathway: Biosynthesis of cofactors - Ancylobacter polymorphus (part 2 of 2)
KEGG pathway apol01240
Organism: Ancylobacter polymorphus (Prokaryotes > Bacteria > Alphaproteobacteria > Ancylobacter)
The steps and any description are KEGG's general ones. This genome's genes are matched to them by orthology.

Riboflavin biosynthesis, plants and bacteria, GTP => riboflavin/FMN/FAD (module M00125, partly present)
8. Riboflavin => FMN. ATP + Riboflavin <=> ADP + FMN (R00549, EC 2.7.1.26). Catalysed by riboflavin kinase / FMN adenylyltransferase: K9D25_05410.
9. FMN => FAD. ATP + FMN <=> Diphosphate + FAD (R00161, EC 2.7.7.2). Catalysed by riboflavin kinase / FMN adenylyltransferase: K9D25_05410.

Pimeloyl-ACP biosynthesis, BioC-BioH pathway, malonyl-ACP => pimeloyl-ACP (module M00572, partly present)
1. Malonyl-[acyl-carrier protein] => Malonyl-[acp] methyl ester. Reaction R09543. No gene is listed for this step.
2. Malonyl-[acp] methyl ester => 3-Ketoglutaryl-[acp] methyl ester. Malonyl-[acp] methyl ester + Malonyl-[acyl-carrier protein] <=> 3-Ketoglutaryl-[acp] methyl ester + CO2 + Acyl-carrier protein (R10115, EC 2.3.1.179, 2.3.1.41). Catalysed by 3-oxoacyl-[acyl-carrier-protein] synthase I: fabB (K9D25_11140); 3-oxoacyl-[acyl-carrier-protein] synthase II: fabF (K9D25_18815), K9D25_19265, K9D25_19270.
3. 3-Ketoglutaryl-[acp] methyl ester => 3-Hydroxyglutaryl-[acp] methyl ester. 3-Ketoglutaryl-[acp] methyl ester + NADPH + H+ <=> 3-Hydroxyglutaryl-[acp] methyl ester + NADP+ (R10116, EC 1.1.1.100). Catalysed by 3-oxoacyl-[acyl-carrier protein] reductase: fabG (K9D25_04485), K9D25_06750, K9D25_13635, fabG (K9D25_18825), K9D25_19275, K9D25_19925.
4. 3-Hydroxyglutaryl-[acp] methyl ester => Enoylglutaryl-[acp] methyl ester. 3-Hydroxyglutaryl-[acp] methyl ester <=> Enoylglutaryl-[acp] methyl ester + H2O (R10117, EC 4.2.1.59). Catalysed by 3-hydroxyacyl-[acyl-carrier-protein] dehydratase: fabZ (K9D25_15015), K9D25_19260.
5. Enoylglutaryl-[acp] methyl ester => Glutaryl-[acp] methyl ester. Enoylglutaryl-[acp] methyl ester + NADPH + H+ <=> Glutaryl-[acp] methyl ester + NADP+ (R10118, EC 1.3.1.10). Catalysed by enoyl-[acyl-carrier protein] reductase I: fabI (K9D25_11145), fabI (K9D25_11230).
6. Glutaryl-[acp] methyl ester => 3-Ketopimeloyl-[acp] methyl ester. Glutaryl-[acp] methyl ester + Malonyl-[acyl-carrier protein] <=> 3-Ketopimeloyl-[acp] methyl ester + CO2 + Acyl-carrier protein (R10119, EC 2.3.1.179, 2.3.1.41). Catalysed by 3-oxoacyl-[acyl-carrier-protein] synthase I: fabB; 3-oxoacyl-[acyl-carrier-protein] synthase II: fabF, K9D25_19265, K9D25_19270.
7. 3-Ketopimeloyl-[acp] methyl ester => 3-Hydroxypimeloyl-[acp] methyl ester. 3-Ketopimeloyl-[acp] methyl ester + NADPH + H+ <=> 3-Hydroxypimeloyl-[acp] methyl ester + NADP+ (R10120, EC 1.1.1.100). Catalysed by 3-oxoacyl-[acyl-carrier protein] reductase: fabG, K9D25_06750, K9D25_13635, K9D25_19275, K9D25_19925.
8. 3-Hydroxypimeloyl-[acp] methyl ester => Enoylpimeloyl-[acp] methyl ester. 3-Hydroxypimeloyl-[acp] methyl ester <=> Enoylpimeloyl-[acp] methyl ester + H2O (R10121, EC 4.2.1.59). Catalysed by 3-hydroxyacyl-[acyl-carrier-protein] dehydratase: fabZ, K9D25_19260.
9. Enoylpimeloyl-[acp] methyl ester => Pimeloyl-[acyl-carrier protein] methyl ester. Enoylpimeloyl-[acp] methyl ester + NADPH + H+ <=> Pimeloyl-[acyl-carrier protein] methyl ester + NADP+ (R10122, EC 1.3.1.10). Catalysed by enoyl-[acyl-carrier protein] reductase I: fabI.
10. Pimeloyl-[acyl-carrier protein] methyl ester => Pimeloyl-[acyl-carrier protein]. Reaction R09725. No gene is listed for this step.

Riboflavin biosynthesis, fungi, GTP => riboflavin/FMN/FAD (module M00911, partly present)
1. GTP => 2,5-Diamino-6-(5-phospho-D-ribosylamino)pyrimidin-4(3H)-one. Reaction R00425 (ribA, ribB), as in step 1 of module M00125.
2. 2,5-Diamino-6-(5-phospho-D-ribosylamino)pyrimidin-4(3H)-one => 2,5-Diamino-6-(5-phospho-D-ribitylamino)pyrimidin-4(3H)-one. 2,5-Diamino-6-(5-phospho-D-ribosylamino)pyrimidin-4(3H)-one + NADH + H+ <=> 2,5-Diamino-6-(5-phospho-D-ribitylamino)pyrimidin-4(3H)-one + NAD+ (R09375, EC 1.1.1.302). Catalysed by 2,5-diamino-6-(ribosylamino)-4(3H)-pyrimidinone 5'-phosphate reductase: K9D25_06785. Alternatively: 2,5-Diamino-6-(5-phospho-D-ribosylamino)pyrimidin-4(3H)-one + NADPH + H+ <=> 2,5-Diamino-6-(5-phospho-D-ribitylamino)pyrimidin-4(3H)-one + NADP+ (R09376, EC 1.1.1.302). Catalysed by 2,5-diamino-6-(ribosylamino)-4(3H)-pyrimidinone 5'-phosphate reductase: K9D25_06785.
3. 2,5-Diamino-6-(5-phospho-D-ribitylamino)pyrimidin-4(3H)-one => 5-Amino-6-(5'-phospho-D-ribitylamino)uracil. Reaction R09377. No gene is listed for this step.
4. 5-Amino-6-(5'-phospho-D-ribitylamino)uracil => 5-Amino-6-(1-D-ribitylamino)uracil. Reaction R07280. No gene is listed for this step.
5. New starting compound: D-Ribulose 5-phosphate => L-3,4-Dihydroxybutan-2-one 4-phosphate. Reaction R07281 (ribB), as in step 5 of module M00125.
6. 5-Amino-6-(1-D-ribitylamino)uracil + L-3,4-Dihydroxybutan-2-one 4-phosphate => 6,7-Dimethyl-8-(D-ribityl)lumazine. Reaction R04457 (ribH), as in step 6 of module M00125.
7. 6,7-Dimethyl-8-(D-ribityl)lumazine => Riboflavin. Reaction R00066 (K9D25_16385), as in step 7 of module M00125.
8. Riboflavin => FMN. Reaction R00549 (K9D25_05410), as in step 8 of module M00125.
9. FMN => FAD. Reaction R00161 (K9D25_05410), as in step 9 of module M00125.

De novo pyrimidine biosynthesis, glutamine (+ PRPP) => UMP (module M00051, partly present)
1. L-Glutamine => Carbamoyl phosphate. 2 ATP + L-Glutamine + HCO3- + H2O <=> 2 ADP + Orthophosphate + L-Glutamate + Carbamoyl phosphate (R00575, EC 6.3.5.5). Catalysed by carbamoyl-phosphate synthase large subunit: carB (K9D25_13135); carbamoyl-phosphate synthase small subunit: carA (K9D25_13155).
2. Carbamoyl phosphate => N-Carbamoyl-L-aspartate. Carbamoyl phosphate + L-Aspartate <=> Orthophosphate + N-Carbamoyl-L-aspartate (R01397, EC 2.1.3.2). Catalysed by aspartate carbamoyltransferase catalytic subunit: K9D25_17310.
3. N-Carbamoyl-L-aspartate => (S)-Dihydroorotate. (S)-Dihydroorotate + H2O <=> N-Carbamoyl-L-aspartate (R01993, EC 3.5.2.3). Catalysed by dihydroorotase: K9D25_05430, K9D25_17315.
4. (S)-Dihydroorotate => Orotate. (S)-Dihydroorotate + Quinone <=> Orotate + Hydroquinone (R01868, EC 1.3.5.2). Catalysed by dihydroorotate dehydrogenase: K9D25_02575.
5. Orotate + 5-Phospho-alpha-D-ribose 1-diphosphate => Orotidine 5'-phosphate. Orotidine 5'-phosphate + Diphosphate <=> Orotate + 5-Phospho-alpha-D-ribose 1-diphosphate (R01870, EC 2.4.2.10). Catalysed by orotate phosphoribosyltransferase: pyrE (K9D25_16495).
6. Orotidine 5'-phosphate => UMP. Orotidine 5'-phosphate <=> UMP + CO2 (R00965, EC 4.1.1.23). Catalysed by orotidine-5'-phosphate decarboxylase: pyrF (K9D25_04740).

Thiamine biosynthesis, prokaryotes, AIR (+ DXP/glycine) => TMP/TPP (module M00895, partly present)
1. Sulfur-carrier protein => Adenylyl-[sulfur-carrier protein]. Reaction R07459. No gene is listed for this step.
2. Adenylyl-[sulfur-carrier protein] => Thiocarboxy-[sulfur-carrier protein]. Reaction R07461. No gene is listed for this step.
3. New starting compound: Glycine => Iminoglycine. Glycine + Oxygen <=> Iminoglycine + Hydrogen peroxide (R07463, EC 1.4.3.19). Catalysed by glycine oxidase: thiO (K9D25_12025).
4. 1-Deoxy-D-xylulose 5-phosphate + Iminoglycine + Thiocarboxy-[sulfur-carrier protein] => 2-[(2R,5Z)-2-Carboxy-4-methylthiazol-5(2H)-ylidene]ethyl phosphate. 1-Deoxy-D-xylulose 5-phosphate + Iminoglycine + Thiocarboxy-[sulfur-carrier protein] <=> 2-[(2R,5Z)-2-Carboxy-4-methylthiazol-5(2H)-ylidene]ethyl phosphate + Sulfur-carrier protein + 2 H2O (R10247, EC 2.8.1.10). Catalysed by thiazole synthase: K9D25_12035.
5. 2-[(2R,5Z)-2-Carboxy-4-methylthiazol-5(2H)-ylidene]ethyl phosphate => 2-(2-Carboxy-4-methylthiazol-5-yl)ethyl phosphate. Reaction R09977. No gene is listed for this step.
6. New starting compound: Aminoimidazole ribotide => 4-Amino-2-methyl-5-(phosphooxymethyl)pyrimidine. Aminoimidazole ribotide + S-Adenosyl-L-methionine <=> 4-Amino-2-methyl-5-(phosphooxymethyl)pyrimidine + 5'-Deoxyadenosine + L-Methionine + Formate + CO (R03472, EC 4.1.99.17). Catalysed by phosphomethylpyrimidine synthase: thiC (K9D25_10340).
7. 4-Amino-2-methyl-5-(phosphooxymethyl)pyrimidine => 4-Amino-5-hydroxymethyl-2-methylpyrimidine diphosphate. ATP + 4-Amino-2-methyl-5-(phosphooxymethyl)pyrimidine <=> ADP + 4-Amino-5-hydroxymethyl-2-methylpyrimidine diphosphate (R04509, EC 2.7.4.7). Catalysed by hydroxymethylpyrimidine/phosphomethylpyrimidine kinase: thiD (K9D25_14155).
8. 4-Amino-5-hydroxymethyl-2-methylpyrimidine diphosphate + 2-(2-Carboxy-4-methylthiazol-5-yl)ethyl phosphate => Thiamin monophosphate. 4-Amino-5-hydroxymethyl-2-methylpyrimidine diphosphate + 2-(2-Carboxy-4-methylthiazol-5-yl)ethyl phosphate <=> Thiamin monophosphate + Diphosphate + CO2 (R10712, EC 2.5.1.3). Catalysed by thiamine-phosphate pyrophosphorylase: K9D25_09560, K9D25_12040.
9. Thiamin monophosphate => Thiamin diphosphate. ATP + Thiamin monophosphate <=> ADP + Thiamin diphosphate (R00617, EC 2.7.4.16). Catalysed by thiamine-monophosphate kinase: thiL (K9D25_16370).

Ubiquinone biosynthesis, prokaryotes, chorismate (+ polyprenyl-PP) => ubiquinol (module M00117, partly present)
1. Chorismate <=> 4-Hydroxybenzoate. Reaction R01302. No gene is listed for this step.
2. 4-Hydroxybenzoate + all-trans-Polyprenyl diphosphate => 4-Hydroxy-3-polyprenylbenzoate. all-trans-Polyprenyl diphosphate + 4-Hydroxybenzoate <=> 4-Hydroxy-3-polyprenylbenzoate + Diphosphate (R05000, EC 2.5.1.39). Catalysed by 4-hydroxybenzoate polyprenyltransferase: ubiA (K9D25_01405).
3. 4-Hydroxy-3-polyprenylbenzoate => 2-Polyprenylphenol. Reaction R04985. No gene is listed for this step.
4. 2-Polyprenylphenol => 2-Polyprenyl-6-hydroxyphenol. Reaction R08768. No gene is listed for this step.
5. 2-Polyprenyl-6-hydroxyphenol => 2-Polyprenyl-6-methoxyphenol. 2-Polyprenyl-6-hydroxyphenol + S-Adenosyl-L-methionine <=> 2-Polyprenyl-6-methoxyphenol + S-Adenosyl-L-homocysteine (R08769, EC 2.1.1.222). Catalysed by 2-polyprenyl-6-hydroxyphenyl methylase / 3-demethylubiquinone-9 3-methyltransferase: ubiG (K9D25_11005), K9D25_21005.
6. 2-Polyprenyl-6-methoxyphenol => 2-Methoxy-6-all-trans-polyprenyl-1,4-benzoquinol. 2-Polyprenyl-6-methoxyphenol + Oxygen <=> 2-Methoxy-6-all-trans-polyprenyl-1,4-benzoquinol + H2O (R12658, EC 1.14.13.-). Catalysed by 2-octaprenyl-6-methoxyphenol hydroxylase: K9D25_07520, K9D25_16030.
7. 2-Methoxy-6-all-trans-polyprenyl-1,4-benzoquinol => 5-Methoxy-2-methyl-3-(all-trans-polyprenyl)benzene-1,4-diol. S-Adenosyl-L-methionine + 2-Methoxy-6-all-trans-polyprenyl-1,4-benzoquinol <=> S-Adenosyl-L-homocysteine + 5-Methoxy-2-methyl-3-(all-trans-polyprenyl)benzene-1,4-diol (R09737, EC 2.1.1.201). Catalysed by demethylmenaquinone methyltransferase / 2-methoxy-6-polyprenyl-1,4-benzoquinol methylase: ubiE (K9D25_11435).
8. 5-Methoxy-2-methyl-3-(all-trans-polyprenyl)benzene-1,4-diol => 3-Demethylubiquinol. Reaction R12067. No gene is listed for this step.
9. 3-Demethylubiquinol => Ubiquinol. S-Adenosyl-L-methionine + 3-Demethylubiquinol <=> S-Adenosyl-L-homocysteine + Ubiquinol (R12657, EC 2.1.1.64). Catalysed by 2-polyprenyl-6-hydroxyphenyl methylase / 3-demethylubiquinone-9 3-methyltransferase: ubiG, K9D25_21005.

Pyridoxal phosphate biosynthesis, erythrose-4P => pyridoxal-P (module M00124, partly present)
1. D-Erythrose 4-phosphate <=> 4-Phospho-D-erythronate. Reaction R01825. No gene is listed for this step.
2. 4-Phospho-D-erythronate <=> 2-Oxo-3-hydroxy-4-phosphobutanoate. Reaction R04210. No gene is listed for this step.
3. 2-Oxo-3-hydroxy-4-phosphobutanoate <=> O-Phospho-4-hydroxy-L-threonine. O-Phospho-4-hydroxy-L-threonine + 2-Oxoglutarate <=> 2-Oxo-3-hydroxy-4-phosphobutanoate + L-Glutamate (R05085, EC 2.6.1.52). Catalysed by phosphoserine aminotransferase: K9D25_10205.
4. O-Phospho-4-hydroxy-L-threonine => 2-Amino-3-oxo-4-phosphonooxybutyrate. O-Phospho-4-hydroxy-L-threonine + NAD+ <=> 2-Amino-3-oxo-4-phosphonooxybutyrate + NADH + H+ (R05681, EC 1.1.1.262). Catalysed by 4-hydroxythreonine-4-phosphate dehydrogenase: pdxA (K9D25_18790), K9D25_19950.
5. 2-Amino-3-oxo-4-phosphonooxybutyrate => 3-Amino-2-oxopropyl phosphate. 2-Amino-3-oxo-4-phosphonooxybutyrate <=> 3-Amino-2-oxopropyl phosphate + CO2 (R07406, EC 1.1.1.262). Catalysed by 4-hydroxythreonine-4-phosphate dehydrogenase: pdxA, K9D25_19950.
6. 3-Amino-2-oxopropyl phosphate => Pyridoxine phosphate. 3-Amino-2-oxopropyl phosphate + 1-Deoxy-D-xylulose 5-phosphate <=> Pyridoxine phosphate + Orthophosphate + 2 H2O (R05838, EC 2.6.99.2). Catalysed by pyridoxine 5-phosphate synthase: K9D25_16490.
7. Pyridoxine phosphate => Pyridoxal phosphate. Pyridoxine phosphate + Oxygen <=> Hydrogen peroxide + Pyridoxal phosphate (R00278, EC 1.4.3.5). Catalysed by pyridoxamine 5'-phosphate oxidase: pdxH (K9D25_11245).

Pantothenate biosynthesis, valine/L-aspartate => pantothenate (module M00119, partly present)
1. L-Valine <=> 3-Methyl-2-oxobutanoic acid. L-Valine + 2-Oxoglutarate <=> 3-Methyl-2-oxobutanoic acid + L-Glutamate (R01214, EC 2.6.1.42). Catalysed by branched-chain amino acid aminotransferase: K9D25_12720, K9D25_13465, K9D25_20720.
2. 3-Methyl-2-oxobutanoic acid => 2-Dehydropantoate. 5,10-Methylenetetrahydrofolate + 3-Methyl-2-oxobutanoic acid + H2O <=> Tetrahydrofolate + 2-Dehydropantoate (R01226, EC 2.1.2.11). Catalysed by 3-methyl-2-oxobutanoate hydroxymethyltransferase: panB (K9D25_18915).
3. 2-Dehydropantoate => (R)-Pantoate. (R)-Pantoate + NADP+ <=> 2-Dehydropantoate + NADPH + H+ (R02472, EC 1.1.1.169). Catalysed by 2-dehydropantoate 2-reductase: K9D25_10275.
4. New starting compound: L-Aspartate => beta-Alanine. Reaction R00489. No gene is listed for this step.
5. (R)-Pantoate + beta-Alanine => Pantothenate. ATP + (R)-Pantoate + beta-Alanine <=> AMP + Diphosphate + Pantothenate (R02473, EC 6.3.2.1). Catalysed by pantoate--beta-alanine ligase: panC (K9D25_17450).

Methanofuran biosynthesis (module M00935, partly present)
1. D-Glyceraldehyde 3-phosphate => (5-Formylfuran-3-yl)methyl phosphate. (5-Formylfuran-3-yl)methyl phosphate + Orthophosphate + 2 H2O <=> 2 D-Glyceraldehyde 3-phosphate (R10935, EC 4.2.3.153). Catalysed by (5-formylfuran-3-yl)methyl phosphate synthase: K9D25_20135.
2. (5-Formylfuran-3-yl)methyl phosphate => [5-(Aminomethyl)furan-3-yl]methyl phosphate. Reaction R11038. No gene is listed for this step.
3. [5-(Aminomethyl)furan-3-yl]methyl phosphate => [5-(Aminomethyl)furan-3-yl]methyl diphosphate. Reaction R11039. No gene is listed for this step.
4. New starting compound: L-Tyrosine => Tyramine. Reaction R00736. No gene is listed for this step.
5. Tyramine => gamma-Glutamyltyramine. ATP + Tyramine + L-Glutamate <=> ADP + Orthophosphate + gamma-Glutamyltyramine (R10902, EC 6.3.4.24). Catalysed by tyramine---L-glutamate ligase: K9D25_20210.
6. [5-(Aminomethyl)furan-3-yl]methyl diphosphate + gamma-Glutamyltyramine => (4-{4-[2-(gamma-L-Glutamylamino)ethyl]phenoxymethyl}furan-2-yl)methanamine. [5-(Aminomethyl)furan-3-yl]methyl diphosphate + gamma-Glutamyltyramine <=> (4-{4-[2-(gamma-L-Glutamylamino)ethyl]phenoxymethyl}furan-2-yl)methanamine + Diphosphate (R11040, EC 2.5.1.131). Catalysed by (4-(4-[2-(gamma-L-glutamylamino)ethyl]phenoxymethyl)furan-2-yl)methanamine synthase: K9D25_20215.

Further reactions
- 2-Succinylbenzoyl-CoA => 1,4-Dihydroxy-2-naphthoyl-CoA. 2-Succinylbenzoyl-CoA <=> 1,4-Dihydroxy-2-naphthoyl-CoA + H2O (R07263, EC 4.1.3.36). Catalysed by naphthoate synthase: K9D25_21975.
- Demethylmenaquinol => Menaquinol. Demethylmenaquinol + S-Adenosyl-L-methionine <=> Menaquinol + S-Adenosyl-L-homocysteine (R09736, EC 2.1.1.163). Catalysed by demethylmenaquinone methyltransferase / 2-methoxy-6-polyprenyl-1,4-benzoquinol methylase: ubiE.
- Coproporphyrin III => Fe-coproporphyrin III. Fe-coproporphyrin III + 2 H+ <=> Coproporphyrin III + Fe2+ (R11329, EC 4.99.1.9). Catalysed by protoporphyrin/coproporphyrin ferrochelatase: hemH.
- L-Formylkynurenine => L-Kynurenine. L-Formylkynurenine + H2O <=> Formate + L-Kynurenine (R01959, EC 3.5.1.9). Catalysed by arylformamidase: K9D25_18540.
- Glycine => 5-Aminolevulinate. Succinyl-CoA + Glycine <=> 5-Aminolevulinate + CoA + CO2 (R00830, EC 2.3.1.37). Catalysed by 5-aminolevulinate synthase: hemA (K9D25_02430).
- Sirohydrochlorin => Siroheme. Siroheme + 2 H+ <=> Fe2+ + Sirohydrochlorin (R02864, EC 4.99.1.4). Catalysed by uroporphyrin-III C-methyltransferase / precorrin-2 dehydrogenase / sirohydrochlorin ferrochelatase: cysG.
- D-Glucose 1-phosphate => UDP-glucose. UTP + D-Glucose 1-phosphate <=> Diphosphate + UDP-glucose (R00289, EC 2.7.7.9). Catalysed by UTP--glucose-1-phosphate uridylyltransferase: K9D25_11025.
- UDP-glucose => UDP-glucuronate. UDP-glucose + H2O + 2 NAD+ <=> UDP-glucuronate + 2 NADH + 2 H+ (R00286, EC 1.1.1.22). Catalysed by UDPglucose 6-dehydrogenase: K9D25_07910.
- Thiamin monophosphate => Thiamine. Thiamin monophosphate + H2O <=> Thiamine + Orthophosphate (R02135, EC 3.1.3.1). Catalysed by alkaline phosphatase: K9D25_05605.
- (2R)-3-Sulfolactate => 3-Sulfopyruvate. (2R)-3-Sulfolactate + NAD+ <=> 3-Sulfopyruvate + NADH + H+ (R07136, EC 1.1.1.337). Catalysed by L-2-hydroxycarboxylate dehydrogenase (NAD+): K9D25_08275.
- 3-Aminopropanal => beta-Alanine. 3-Aminopropanal + NAD+ + H2O <=> beta-Alanine + NADH + H+ (R00904, EC 1.2.1.3). Catalysed by aldehyde dehydrogenase (NAD+): K9D25_00995, K9D25_01285, K9D25_21455, K9D25_22560, K9D25_22750.
- Chorismate => 4-Amino-4-deoxychorismate. Chorismate + L-Glutamine <=> 4-Amino-4-deoxychorismate + L-Glutamate (R01716, EC 2.6.1.85). Catalysed by para-aminobenzoate synthetase component I: pabB (K9D25_13475).
- Phylloquinone => Phylloquinol. Phylloquinone + NADH + H+ <=> Phylloquinol + NAD+ (R03816, EC 1.6.5.2). Catalysed by NAD(P)H dehydrogenase (quinone): wrbA (K9D25_16110).
- Heme => Heme O. Heme + H2O + trans,trans-Farnesyl diphosphate <=> Heme O + Diphosphate (R07411, EC 2.5.1.141). Catalysed by heme o synthase: K9D25_20980.
- Heme O => Heme A. Heme O + H2O + 2 Acceptor <=> Heme A + 2 Reduced acceptor (R07412, EC 1.17.99.9). Catalysed by heme a synthase: K9D25_16170.
- GTP => 7,8-Dihydroneopterin 3'-triphosphate. GTP + H2O <=> 7,8-Dihydroneopterin 3'-triphosphate + Formate (R00424, EC 3.5.4.16). Catalysed by GTP cyclohydrolase IA: folE.
- 4-Methyl-5-(2-phosphooxyethyl)thiazole + 4-Amino-5-hydroxymethyl-2-methylpyrimidine diphosphate => Thiamin monophosphate. 4-Amino-5-hydroxymethyl-2-methylpyrimidine diphosphate + 4-Methyl-5-(2-phosphooxyethyl)thiazole <=> Diphosphate + Thiamin monophosphate (R03223, EC 2.5.1.3). Catalysed by thiamine-phosphate pyrophosphorylase: K9D25_09560, K9D25_12040.
- Menaquinone => Menaquinol. Menaquinone + H+ + NADH <=> Menaquinol + NAD+ (R02964, EC 1.6.5.2). Catalysed by NAD(P)H dehydrogenase (quinone): wrbA.
- NAD+ => NADP+. ATP + NAD+ <=> ADP + NADP+ (R00104, EC 2.7.1.23). Catalysed by NAD+ kinase: K9D25_17835.
- Dihydrofolate <=> Folate. Dihydrofolate + NAD+ <=> Folate + NADH + H+ (R02235, EC 1.5.1.3). Catalysed by dihydrofolate reductase: K9D25_09475.
- Folate => Tetrahydrofolate. Tetrahydrofolate + 2 NAD+ <=> Folate + 2 NADH + 2 H+ (R00937, EC 1.5.1.3). Catalysed by dihydrofolate reductase: K9D25_09475.
- Tetrahydrofolate <=> THF-L-glutamate. ATP + Tetrahydrofolate + L-Glutamate <=> ADP + Orthophosphate + THF-L-glutamate (R00942, EC 6.3.2.17). Catalysed by dihydrofolate synthase / folylpolyglutamate synthase: K9D25_05180.
- Folate => Tetrahydrofolate. Tetrahydrofolate + 2 NADP+ <=> Folate + 2 NADPH + 2 H+ (R00940, EC 1.5.1.3). Catalysed by dihydrofolate reductase: K9D25_09475.
- Dihydrofolate <=> Folate. Dihydrofolate + NADP+ <=> Folate + NADPH + H+ (R02236, EC 1.5.1.3). Catalysed by dihydrofolate reductase: K9D25_09475.
- UDP-glucuronate <=> UDP-D-galacturonate (R01385, EC 5.1.3.6). Catalysed by UDP-glucuronate 4-epimerase: K9D25_08880.
- Thiamine => 5-(2-Hydroxyethyl)-4-methylthiazole + 4-Amino-5-hydroxymethyl-2-methylpyrimidine. Thiamine + H2O <=> 4-Amino-5-hydroxymethyl-2-methylpyrimidine + 5-(2-Hydroxyethyl)-4-methylthiazole + H+ (R02133, EC 3.5.99.2). Catalysed by thiaminase (transcriptional activator TenA): tenA (K9D25_07260), K9D25_07660.
- 4-Amino-5-hydroxymethyl-2-methylpyrimidine => 4-Amino-2-methyl-5-(phosphooxymethyl)pyrimidine. ATP + 4-Amino-5-hydroxymethyl-2-methylpyrimidine <=> ADP + 4-Amino-2-methyl-5-(phosphooxymethyl)pyrimidine (R03471, EC 2.7.1.49). Catalysed by hydroxymethylpyrimidine/phosphomethylpyrimidine kinase: thiD.
- Enzyme N6-(dihydrolipoyl)lysine <=> Enzyme N6-(lipoyl)lysine. Enzyme N6-(dihydrolipoyl)lysine + NAD+ <=> Enzyme N6-(lipoyl)lysine + NADH + H+ (R07618, EC 1.8.1.4). Catalysed by dihydrolipoyl dehydrogenase: lpdA (K9D25_08025), lpdA (K9D25_15195).
- Pyridoxal <=> Pyridoxal phosphate. ATP + Pyridoxal <=> ADP + Pyridoxal phosphate (R00174, EC 2.7.1.35). Catalysed by pyridoxine kinase: pdxY (K9D25_13335).
- L-Methionine => S-Adenosyl-L-methionine. Orthophosphate + Diphosphate + S-Adenosyl-L-methionine <=> ATP + L-Methionine + H2O (R00177, EC 2.5.1.6). Catalysed by S-adenosylmethionine synthetase: metK (K9D25_05015).
- Nicotinate => Nicotinate D-ribonucleotide. Nicotinate D-ribonucleotide + Diphosphate + ADP + Orthophosphate <=> Nicotinate + 5-Phospho-alpha-D-ribose 1-diphosphate + ATP + H2O + H+ (R01724, EC 6.3.4.21). Catalysed by nicotinate phosphoribosyltransferase: pncB (K9D25_13520).
- Cob(I)alamin => Cobamide coenzyme. ATP + Cob(I)alamin <=> Triphosphate + Cobamide coenzyme (R01492, EC 2.5.1.17). Catalysed by cob(I)alamin adenosyltransferase: K9D25_07380; cob(I)alamin adenosyltransferase: cobO.
- Pyridoxine <=> Pyridoxine phosphate. ATP + Pyridoxine <=> ADP + Pyridoxine phosphate (R01909, EC 2.7.1.35). Catalysed by pyridoxine kinase: pdxY.
- 5,6,7,8-Tetrahydromethanopterin => Tetrahydrosarcinapterin. ATP + 5,6,7,8-Tetrahydromethanopterin + L-Glutamate <=> ADP + Orthophosphate + Tetrahydrosarcinapterin (R09594, EC 6.3.2.33). Catalysed by tetrahydromethanopterin:alpha-L-glutamate ligase: K9D25_20195.
- L-Cysteine => [Enzyme]-S-sulfanylcysteine. [Enzyme]-cysteine + L-Cysteine <=> [Enzyme]-S-sulfanylcysteine + L-Alanine (R07460, EC 2.8.1.7). Catalysed by cysteine desulfurase: K9D25_18175.
- Reduced FMN => Dimethylbenzimidazole. Reduced FMN + Oxygen <=> Dimethylbenzimidazole + D-Erythrose 4-phosphate + H2O (R09083, EC 1.13.11.79). Catalysed by 5,6-dimethylbenzimidazole synthase: bluB (K9D25_19585).
- 7,8-Dihydromethanopterin => 5,6,7,8-Tetrahydromethanopterin. 5,6,7,8-Tetrahydromethanopterin + Acceptor <=> 7,8-Dihydromethanopterin + Reduced acceptor (R10802, EC 1.5.99.15). Catalysed by dihydromethanopterin reductase (acceptor): K9D25_20120.
- 7,8-Dihydrobiopterin => Tetrahydrobiopterin. Tetrahydrobiopterin + NADP+ <=> 7,8-Dihydrobiopterin + NADPH + H+ (R11765, EC 1.5.1.3). Catalysed by dihydrofolate reductase: K9D25_09475.
- THF-polyglutamate <=> THF-polyglutamate. ATP + THF-polyglutamate(n) + L-Glutamate <=> ADP + Orthophosphate + THF-polyglutamate(n+1) (R04241, EC 6.3.2.17). Catalysed by dihydrofolate synthase / folylpolyglutamate synthase: K9D25_05180.

Modules complete in this genome
- Tetrahydrofolate biosynthesis, GTP => THF (M00126)
- Adenine ribonucleotide biosynthesis, IMP => ADP,ATP (M00049)
- Pyrimidine ribonucleotide biosynthesis, UMP => UDP/UTP,CDP/CTP (M00052)
- C1-unit interconversion, prokaryotes (M00140)
- NAD biosynthesis, aspartate => quinolinate => NAD (M00115)
- Glutathione biosynthesis, glutamate => glutathione (M00118)
- Coenzyme A biosynthesis, pantothenate => CoA (M00120)
- Lipoic acid biosynthesis, plants and bacteria, octanoyl-ACP => dihydrolipoyl-E2/H (M00881)
- Molybdenum cofactor biosynthesis, GTP => molybdenum cofactor (M00880)
